One subsystem of consensus_com (YunliEricHsieh/IMIC), a genome-scale metabolic model of an organism or community that the file does not name: 10026 reactions and 4836 genes (part 45 of 47).
The model file names no subsystems; reactions are grouped by the subsystem or pathway that their identifiers have in BiGG, VMH, KEGG or MetaCyc, so a group may be only a fragment of its pathway.

9564. MNXR138592_e12
   MNXM2245 [extracellular space] + H2O [cytosol_12] + MNXM3 [cytosol_12] => MNXM1 [cytosol_12] + MNXM40333 [cytosol_12] + MNXM9 [cytosol_12] + MNXM2245 [cytosol_12]
   Genes: HLV32_RS00010 or HLV32_RS05735 or HLV32_RS08555

9565. MNXR101487_e12
   L methionine R oxide C5H11NO3S [extracellular space] + H2O [cytosol_12] + MNXM3 [cytosol_12] => MNXM1 [cytosol_12] + MNXM40333 [cytosol_12] + MNXM9 [cytosol_12] + MNXM8825 [cytosol_12]
   Genes: HLV32_RS08520 or HLV32_RS08500

9566. MNXR189550_e12
   L Methionine S oxide [extracellular space] + H2O [cytosol_12] + MNXM3 [cytosol_12] => MNXM1 [cytosol_12] + MNXM40333 [cytosol_12] + MNXM9 [cytosol_12] + MNXM1106044 [cytosol_12]
   Genes: HLV32_RS01310 or HLV32_RS03870 or HLV32_RS03845 or HLV32_RS07300 or HLV32_RS08520 or HLV32_RS08500 or (HLV32_RS03870 and HLV32_RS08490) or (HLV32_RS08495 and HLV32_RS08500) or (HLV32_RS08490 and HLV32_RS08495 and HLV32_RS08500)

9567. MNXR159762_e12
   Sodium [extracellular space] + H2O [cytosol_12] + MNXM3 [cytosol_12] => MNXM1 [cytosol_12] + MNXM40333 [cytosol_12] + MNXM9 [cytosol_12] + MNXM27 [cytosol_12]
   Genes: HLV32_RS11100 or (HLV32_RS05290 and HLV32_RS05260 and HLV32_RS05270 and HLV32_RS05275 and HLV32_RS05265)

9568. MNXR102304_e12
   H2O [cytosol_12] + MNXM3 [cytosol_12] + MNXM90509 [cytosol_12] => 1,2-didodecanoyl-sn-glycerol 3-phosphate [extracellular space] + MNXM1 [cytosol_12] + MNXM40333 [cytosol_12] + MNXM9 [cytosol_12]
   Genes: HLV32_RS00670 or HLV32_RS08445

9569. MNXR145876_e12
   H2O [cytosol_12] + MNXM3 [cytosol_12] + MNXM737414 [cytosol_12] => 1,2-ditetradecanoyl-sn-glycerol 3-phosphate [extracellular space] + MNXM1 [cytosol_12] + MNXM40333 [cytosol_12] + MNXM9 [cytosol_12]
   Genes: HLV32_RS00670 or HLV32_RS08445

9570. MNXR102306_e12
   H2O [cytosol_12] + MNXM3 [cytosol_12] + MNXM90512 [cytosol_12] => 1,2-ditetradec-7-enoyl-sn-glycerol 3-phosphate [extracellular space] + MNXM1 [cytosol_12] + MNXM40333 [cytosol_12] + MNXM9 [cytosol_12]
   Genes: HLV32_RS00670 or HLV32_RS08445

9571. MNXR145879_e12
   H2O [cytosol_12] + MNXM3 [cytosol_12] + MNXM731668 [cytosol_12] => 1,2-dihexadecanoyl-sn-glycerol 3-phosphate [extracellular space] + MNXM1 [cytosol_12] + MNXM40333 [cytosol_12] + MNXM9 [cytosol_12]
   Genes: HLV32_RS00670 or HLV32_RS08445

9572. MNXR102308_e12
   H2O [cytosol_12] + MNXM3 [cytosol_12] + MNXM90510 [cytosol_12] => 1,2-dihexadec-9-enoyl-sn-glycerol 3-phosphate [extracellular space] + MNXM1 [cytosol_12] + MNXM40333 [cytosol_12] + MNXM9 [cytosol_12]
   Genes: HLV32_RS00670 or HLV32_RS08445

9573. MNXR145880_e12
   H2O [cytosol_12] + MNXM3 [cytosol_12] + MNXM737489 [cytosol_12] => 1,2-dioctadecanoyl-sn-glycerol 3-phosphate [extracellular space] + MNXM1 [cytosol_12] + MNXM40333 [cytosol_12] + MNXM9 [cytosol_12]
   Genes: HLV32_RS00670 or HLV32_RS08445

9574. MNXR102310_e12
   H2O [cytosol_12] + MNXM3 [cytosol_12] + MNXM90511 [cytosol_12] => 1,2-dioctadec-11-enoyl-sn-glycerol 3-phosphate [extracellular space] + MNXM1 [cytosol_12] + MNXM40333 [cytosol_12] + MNXM9 [cytosol_12]

9575. MNXR102441_e12
   H2O [cytosol_12] + MNXM3 [cytosol_12] + MNXM733471 [cytosol_12] => Phosphatidylethanolamine (didodecanoyl, n-C12:0) [extracellular space] + MNXM1 [cytosol_12] + MNXM40333 [cytosol_12] + MNXM9 [cytosol_12]
   Genes: HLV32_RS00670 or HLV32_RS08445

9576. MNXR102443_e12
   H2O [cytosol_12] + MNXM3 [cytosol_12] + MNXM3693 [cytosol_12] => Phosphatidylethanolamine (ditetradec-7-enoyl, n-C14:1) [extracellular space] + MNXM1 [cytosol_12] + MNXM40333 [cytosol_12] + MNXM9 [cytosol_12]
   Genes: HLV32_RS00670 or HLV32_RS08445

9577. MNXR102445_e12
   H2O [cytosol_12] + MNXM3 [cytosol_12] + MNXM739592 [cytosol_12] => Phosphatidylethanolamine (dihexadec-9enoyl, n-C16:1) [extracellular space] + MNXM1 [cytosol_12] + MNXM40333 [cytosol_12] + MNXM9 [cytosol_12]
   Genes: HLV32_RS03630

9578. MNXR102516_e12
   H2O [cytosol_12] + MNXM3 [cytosol_12] + MNXM1771 [cytosol_12] => Phosphatidylglycerol (didodecanoyl, n-C12:0) [extracellular space] + MNXM1 [cytosol_12] + MNXM40333 [cytosol_12] + MNXM9 [cytosol_12]
   Genes: HLV32_RS00670 or HLV32_RS08445

9579. MNXR102517_e12
   H2O [cytosol_12] + MNXM3 [cytosol_12] + MNXM737417 [cytosol_12] => Phosphatidylglycerol (ditetradecanoyl, n-C14:0) [extracellular space] + MNXM1 [cytosol_12] + MNXM40333 [cytosol_12] + MNXM9 [cytosol_12]
   Genes: HLV32_RS00670 or HLV32_RS08445

9580. MNXR102518_e12
   H2O [cytosol_12] + MNXM3 [cytosol_12] + MNXM2029 [cytosol_12] => Phosphatidylglycerol (ditetradec-7-enoyl, n-C14:1) [extracellular space] + MNXM1 [cytosol_12] + MNXM40333 [cytosol_12] + MNXM9 [cytosol_12]
   Genes: HLV32_RS00670 or HLV32_RS08445

9581. MNXR145954_e12
   H2O [cytosol_12] + MNXM3 [cytosol_12] + MNXM734041 [cytosol_12] => Phosphatidylglycerol (dihexadecanoyl, n-C16:0) [extracellular space] + MNXM1 [cytosol_12] + MNXM40333 [cytosol_12] + MNXM9 [cytosol_12]
   Genes: HLV32_RS00670 or HLV32_RS08445

9582. MNXR145956_e12
   H2O [cytosol_12] + MNXM3 [cytosol_12] + MNXM739991 [cytosol_12] => Phosphatidylglycerol (dihexadec-9-enoyl, n-C16:1) [extracellular space] + MNXM1 [cytosol_12] + MNXM40333 [cytosol_12] + MNXM9 [cytosol_12]
   Genes: HLV32_RS00670 or HLV32_RS08445

9583. MNXR145958_e12
   H2O [cytosol_12] + MNXM3 [cytosol_12] + MNXM737492 [cytosol_12] => Phosphatidylglycerol (dioctadecanoyl, n-C18:0) [extracellular space] + MNXM1 [cytosol_12] + MNXM40333 [cytosol_12] + MNXM9 [cytosol_12]
   Genes: HLV32_RS00670 or HLV32_RS08445

9584. MNXR102524_e12
   H2O [cytosol_12] + MNXM3 [cytosol_12] + MNXM731815 [cytosol_12] => Phosphatidylglycerol (dioctadec-11-enoyl, n-C18:1) [extracellular space] + MNXM1 [cytosol_12] + MNXM40333 [cytosol_12] + MNXM9 [cytosol_12]
   Genes: HLV32_RS03090

9585. MNXR102550_e12
   H2O [cytosol_12] + MNXM3 [cytosol_12] + MNXM5266 [cytosol_12] => Phosphatidylglycerophosphate (didodecanoyl, n-C12:0) [extracellular space] + MNXM1 [cytosol_12] + MNXM40333 [cytosol_12] + MNXM9 [cytosol_12]
   Genes: HLV32_RS00670 or HLV32_RS08445

9586. MNXR102551_e12
   H2O [cytosol_12] + MNXM3 [cytosol_12] + MNXM5272 [cytosol_12] => Phosphatidylglycerophosphate (ditetradecanoyl, n-C14:0) [extracellular space] + MNXM1 [cytosol_12] + MNXM40333 [cytosol_12] + MNXM9 [cytosol_12]
   Genes: HLV32_RS00670 or HLV32_RS08445

9587. MNXR102552_e12
   H2O [cytosol_12] + MNXM3 [cytosol_12] + MNXM5271 [cytosol_12] => Phosphatidylglycerophosphate (ditetradec-7-enoyl, n-C14:1) [extracellular space] + MNXM1 [cytosol_12] + MNXM40333 [cytosol_12] + MNXM9 [cytosol_12]
   Genes: HLV32_RS00670 or HLV32_RS08445

9588. MNXR145974_e12
   H2O [cytosol_12] + MNXM3 [cytosol_12] + MNXM734044 [cytosol_12] => Phosphatidylglycerophosphate (dihexadecanoyl, n-C16:0) [extracellular space] + MNXM1 [cytosol_12] + MNXM40333 [cytosol_12] + MNXM9 [cytosol_12]
   Genes: HLV32_RS00670 or HLV32_RS08445

9589. MNXR145976_e12
   H2O [cytosol_12] + MNXM3 [cytosol_12] + MNXM739994 [cytosol_12] => Phosphatidylglycerophosphate (dihexadec-9-enoyl, n-C16:1) [extracellular space] + MNXM1 [cytosol_12] + MNXM40333 [cytosol_12] + MNXM9 [cytosol_12]
   Genes: HLV32_RS00670 or HLV32_RS08445

9590. MNXR145978_e12
   H2O [cytosol_12] + MNXM3 [cytosol_12] + MNXM739997 [cytosol_12] => Phosphatidylglycerophosphate (dioctadecanoyl, n-C18:0) [extracellular space] + MNXM1 [cytosol_12] + MNXM40333 [cytosol_12] + MNXM9 [cytosol_12]
   Genes: HLV32_RS00670 or HLV32_RS08445

9591. MNXR102558_e12
   H2O [cytosol_12] + MNXM3 [cytosol_12] + MNXM5269 [cytosol_12] => Phosphatidylglycerophosphate (dioctadec-11-enoyl, n-C18:1) [extracellular space] + MNXM1 [cytosol_12] + MNXM40333 [cytosol_12] + MNXM9 [cytosol_12]

9592. MNXR102870_e12
   Phosphate [extracellular space] + H2O [cytosol_12] + MNXM3 [cytosol_12] => MNXM1 [cytosol_12] + MNXM40333 [cytosol_12] + 2 MNXM9 [cytosol_12]
   Genes: HLV32_RS01350

9593. MNXR162342_e12
   MNXM1094047 [extracellular space] + H2O [cytosol_12] + MNXM3 [cytosol_12] => MNXM1 [cytosol_12] + MNXM40333 [cytosol_12] + MNXM9 [cytosol_12] + MNXM1094047 [cytosol_12]
   Genes: HLV32_RS01310 or HLV32_RS06760 or HLV32_RS07300 or (HLV32_RS07580 and HLV32_RS07355) or (HLV32_RS11000 and HLV32_RS10995)

9594. MNXR146202_e12
   MNXM736788 [extracellular space] => MNXM736788 [cytosol_12]
   Genes: HLV32_RS04780

9595. MNXR146202_e12_r
   MNXM736788 [cytosol_12] => MNXM736788 [extracellular space]
   Genes: HLV32_RS11185

9596. MNXR146202_e8
   MNXM736788 [extracellular space] => MNXM736788 [cytosol_8]

9597. MNXR146202_e8_r
   MNXM736788 [cytosol_8] => MNXM736788 [extracellular space]

9598. MNXR146208_e8
   H+ [extracellular space] + MNXM736788 [extracellular space] => MNXM1 [cytosol_8] + MNXM736788 [cytosol_8]
   Genes: HLX50_03790

9599. MNXR162653_e12
   MNXM1094117 [extracellular space] + H2O [cytosol_12] + MNXM3 [cytosol_12] => MNXM1 [cytosol_12] + MNXM40333 [cytosol_12] + MNXM9 [cytosol_12] + MNXM1094117 [cytosol_12]
   Genes: HLV32_RS01310 or HLV32_RS07300

9600. MNXR162683_e12
   H2O [cytosol_12] + MNXM3 [cytosol_12] + MNXM1105063 [cytosol_12] => Staphyloferrin A [extracellular space] + MNXM1 [cytosol_12] + MNXM40333 [cytosol_12] + MNXM9 [cytosol_12]
   Genes: HLV32_RS11725

9601. MNXR162684_e12
   Iron bound extracellular staphyloferrin B [extracellular space] + H2O [cytosol_12] + MNXM3 [cytosol_12] => MNXM1 [cytosol_12] + MNXM40333 [cytosol_12] + MNXM9 [cytosol_12] + MNXM726711 [cytosol_12] + MNXM1094149 [cytosol_12]
   Genes: HLV32_RS11725

9602. MNXR157121_e12
   MNXM1094149 [cytosol_12] => Staphyloferrin B [extracellular space]
   Genes: HLV32_RS06740

9603. MNXR162685_e12
   Iron bound extracellular staphyloferrin A [extracellular space] + H2O [cytosol_12] + MNXM3 [cytosol_12] => MNXM1 [cytosol_12] + MNXM40333 [cytosol_12] + MNXM9 [cytosol_12] + MNXM726711 [cytosol_12] + MNXM1105063 [cytosol_12]
   Genes: HLV32_RS11725

9604. MNXR146188_c12
   H2O [cytosol_12] + MNXM3 [cytosol_12] + MNXM733828 [cytosol_12] => Puromycin-e0 [extracellular space] + MNXM1 [cytosol_12] + MNXM40333 [cytosol_12] + MNXM9 [cytosol_12]
   Genes: HLV32_RS07250

9605. MNXR188353_c12
   Maltotetraose-e0 [extracellular space] + H2O [cytosol_12] + MNXM3 [cytosol_12] => MNXM1 [cytosol_12] + MNXM40333 [cytosol_12] + MNXM9 [cytosol_12] + MNXM1104617 [cytosol_12]
   Genes: HLV32_RS02905

9606. MNXR136339_c12
   H2O [cytosol_12] + MNXM3 [cytosol_12] + MNXM19009 [cytosol_12] => Pb-e0 [extracellular space] + MNXM1 [cytosol_12] + MNXM40333 [cytosol_12] + MNXM9 [cytosol_12]
   Genes: HLV32_RS06740

9607. MNXR145505_c12
   Maltoheptaose [extracellular space] + H2O [cytosol_12] + MNXM3 [cytosol_12] => MNXM1 [cytosol_12] + MNXM40333 [cytosol_12] + MNXM9 [cytosol_12] + MNXM1104130 [cytosol_12]
   Genes: HLV32_RS07310

9608. MNXR136506_c12
   Maltodextrin-e0 [extracellular space] + H2O [cytosol_12] + MNXM3 [cytosol_12] => MNXM1 [cytosol_12] + MNXM40333 [cytosol_12] + MNXM9 [cytosol_12] + MNXM727746 [cytosol_12]
   Genes: HLV32_RS08290

9609. rxn90005_c12
   beta-Lactose-e0 [extracellular space] + H2O [cytosol_12] + MNXM3 [cytosol_12] => MNXM1 [cytosol_12] + MNXM40333 [cytosol_12] + MNXM9 [cytosol_12] + MNXM734837 [cytosol_12]
   Genes: HLV32_RS07310

9610. rxn90009_c12
   Lacto-N-biose-e0 [extracellular space] + H2O [cytosol_12] + MNXM3 [cytosol_12] => MNXM1 [cytosol_12] + MNXM40333 [cytosol_12] + MNXM9 [cytosol_12] + MNXM1106995 [cytosol_12]
   Genes: HLV32_RS00460

9611. MNXR134809_c12
   MNXM16413 [extracellular space] + H2O [cytosol_12] + MNXM3 [cytosol_12] => MNXM1 [cytosol_12] + MNXM40333 [cytosol_12] + MNXM9 [cytosol_12] + MNXM16413 [cytosol_12]
   Genes: HLV40_RS09475 or HLV40_RS09475

9612. MNXR137158_c12
   Gly-Cys [extracellular space] + H2O [cytosol_12] + MNXM3 [cytosol_12] => MNXM1 [cytosol_12] + MNXM40333 [cytosol_12] + MNXM9 [cytosol_12] + MNXM737701 [cytosol_12]
   Genes: HLV40_RS12115

9613. MNXR125940_c12
   MNXM736797 [extracellular space] + H2O [cytosol_12] + MNXM3 [cytosol_12] => MNXM1 [cytosol_12] + MNXM40333 [cytosol_12] + MNXM9 [cytosol_12] + MNXM736797 [cytosol_12]
   Genes: HLV40_RS09615 and HLV40_RS09585

9614. MNXR104978_c12
   MNXM741004 [extracellular space] + H2O [cytosol_12] + MNXM3 [cytosol_12] => MNXM1 [cytosol_12] + MNXM40333 [cytosol_12] + MNXM9 [cytosol_12] + MNXM741004 [cytosol_12]
   Genes: HLV40_RS01050 or HLV40_RS01055 or HLV40_RS01075 or HLV40_RS01060 or HLV40_RS01065

9615. MNXR152879_c12
   MNXM1104551 [extracellular space] + H2O [cytosol_12] + MNXM3 [cytosol_12] => MNXM1 [cytosol_12] + MNXM40333 [cytosol_12] + MNXM9 [cytosol_12] + MNXM1104551 [cytosol_12]
   Genes: HLV40_RS03390

9616. export_MNXM26_12
   MNXM26 [cytosol_12] => Acetate [extracellular space]

9617. MNXR94916_e10
   H+ [extracellular space] + 3-Methylbutanoic acid [extracellular space] => MNXM1 [cytosol_10] + MNXM1137663 [cytosol_10]
   Genes: HLX51_09645

9618. MNXR94917_e10
   3-Methylbutanoic acid [extracellular space] + Sodium [extracellular space] => MNXM1137663 [cytosol_10] + MNXM27 [cytosol_10]
   Genes: HLX51_09645

9619. MNXR191426_e10
   Fe(III)dicitrate [extracellular space] + H2O [cytosol_10] + MNXM3 [cytosol_10] => MNXM1 [cytosol_10] + MNXM40333 [cytosol_10] + MNXM9 [cytosol_10] + MNXM1107801 [cytosol_10]
   Genes: HLX51_03710 and HLX51_03720 and HLX51_11550

9620. MNXR99508_e10
   Fe(III)dicitrate [extracellular space] + H2O [cytosol_10] + MNXM3 [cytosol_10] => MNXM1 [cytosol_10] + MNXM40333 [cytosol_10] + MNXM9 [cytosol_10] + 2 MNXM1107753 [cytosol_10] + MNXM726712 [cytosol_10]
   Genes: HLX51_03650 and HLX51_11545

9621. MNXR99542_e10
   H2O [cytosol_10] + MNXM3 [cytosol_10] + MNXM883 [cytosol_10] => Enterochelin [extracellular space] + MNXM1 [cytosol_10] + MNXM40333 [cytosol_10] + MNXM9 [cytosol_10]
   Genes: HLX51_01900

9622. MNXR99546_e10
   Fe-enterobactin [extracellular space] + H2O [cytosol_10] + MNXM3 [cytosol_10] => MNXM1 [cytosol_10] + MNXM40333 [cytosol_10] + MNXM9 [cytosol_10] + MNXM730707 [cytosol_10]
   Genes: (HLX51_03635 and HLX51_03645) or (HLX51_03635 and HLX51_03640 and HLX51_03645)

9623. MNXR153695_e10
   Sn-Glycero-3-phosphoethanolamine [extracellular space] + H2O [cytosol_10] + MNXM3 [cytosol_10] => MNXM1 [cytosol_10] + MNXM40333 [cytosol_10] + MNXM9 [cytosol_10] + MNXM1106082 [cytosol_10]
   Genes: HLX51_05470

9624. MNXR153731_e10
   MNXM1107694 [extracellular space] => MNXM1107694 [cytosol_10]

9625. MNXR153731_e10_r
   MNXM1107694 [cytosol_10] => MNXM1107694 [extracellular space]

9626. MNXR157862_e10
   MNXM1093058 [extracellular space] + H2O [cytosol_10] + MNXM3 [cytosol_10] => MNXM40333 [cytosol_10] + MNXM9 [cytosol_10] + MNXM1093058 [cytosol_10]
   Genes: HLX51_02845

9627. MNXR157864_e10
   L glycinylglutamine [extracellular space] + H2O [cytosol_10] + MNXM3 [cytosol_10] => MNXM1 [cytosol_10] + MNXM40333 [cytosol_10] + MNXM9 [cytosol_10] + MNXM1093067 [cytosol_10]
   Genes: (HLX51_05805 and HLX51_08565 and HLX51_08570 and HLX51_08580) or (HLX51_05795 and HLX51_05805 and HLX51_08565 and HLX51_08570 and HLX51_08580) or (HLX51_05805 and HLX51_08550 and HLX51_08565 and HLX51_08570 and HLX51_08580)

9628. MNXR157865_e10
   MNXM1093059 [extracellular space] + H2O [cytosol_10] + MNXM3 [cytosol_10] => MNXM1 [cytosol_10] + MNXM40333 [cytosol_10] + MNXM9 [cytosol_10] + MNXM1093059 [cytosol_10]
   Genes: HLX51_02845

9629. MNXR157866_e10
   L glycinylglutamate [extracellular space] + H2O [cytosol_10] + MNXM3 [cytosol_10] => MNXM1 [cytosol_10] + MNXM40333 [cytosol_10] + MNXM9 [cytosol_10] + MNXM1093068 [cytosol_10]
   Genes: (HLX51_05805 and HLX51_08565 and HLX51_08570 and HLX51_08580) or (HLX51_05795 and HLX51_05805 and HLX51_08565 and HLX51_08570 and HLX51_08580) or (HLX51_05805 and HLX51_08550 and HLX51_08565 and HLX51_08570 and HLX51_08580)

9630. MNXR157867_e10
   MNXM1093069 [extracellular space] + H2O [cytosol_10] + MNXM3 [cytosol_10] => MNXM1 [cytosol_10] + MNXM40333 [cytosol_10] + MNXM9 [cytosol_10] + MNXM1093069 [cytosol_10]
   Genes: HLX51_02845

9631. MNXR174970_e10
   Glycylglycine [extracellular space] + H2O [cytosol_10] + MNXM3 [cytosol_10] => MNXM1 [cytosol_10] + MNXM40333 [cytosol_10] + MNXM9 [cytosol_10] + MNXM727715 [cytosol_10]
   Genes: (HLX51_05805 and HLX51_08565 and HLX51_08570 and HLX51_08580) or (HLX51_05795 and HLX51_05805 and HLX51_08565 and HLX51_08570 and HLX51_08580) or (HLX51_05805 and HLX51_08550 and HLX51_08565 and HLX51_08570 and HLX51_08580)

9632. MNXR157873_e10
   MNXM1093060 [extracellular space] + H2O [cytosol_10] + MNXM3 [cytosol_10] => MNXM40333 [cytosol_10] + MNXM9 [cytosol_10] + MNXM1093060 [cytosol_10]
   Genes: HLX51_02845

9633. MNXR157878_e10
   L Glycinylmethionine [extracellular space] + H2O [cytosol_10] + MNXM3 [cytosol_10] => MNXM1 [cytosol_10] + MNXM40333 [cytosol_10] + MNXM9 [cytosol_10] + MNXM1093070 [cytosol_10]
   Genes: (HLX51_05805 and HLX51_08565 and HLX51_08570 and HLX51_08580) or (HLX51_05795 and HLX51_05805 and HLX51_08565 and HLX51_08570 and HLX51_08580) or (HLX51_05805 and HLX51_08550 and HLX51_08565 and HLX51_08570 and HLX51_08580)

9634. MNXR157879_e10
   MNXM1093061 [extracellular space] + H2O [cytosol_10] + MNXM3 [cytosol_10] => MNXM1 [cytosol_10] + MNXM40333 [cytosol_10] + MNXM9 [cytosol_10] + MNXM1093061 [cytosol_10]
   Genes: HLX51_02845

9635. MNXR157882_e10
   Glycylphenylalanine [extracellular space] + H2O [cytosol_10] + MNXM3 [cytosol_10] => MNXM1 [cytosol_10] + MNXM40333 [cytosol_10] + MNXM9 [cytosol_10] + MNXM739788 [cytosol_10]
   Genes: (HLX51_05805 and HLX51_08565 and HLX51_08570 and HLX51_08580) or (HLX51_05795 and HLX51_05805 and HLX51_08565 and HLX51_08570 and HLX51_08580) or (HLX51_05805 and HLX51_08550 and HLX51_08565 and HLX51_08570 and HLX51_08580)

9636. MNXR157883_e10
   MNXM1093062 [extracellular space] + H2O [cytosol_10] + MNXM3 [cytosol_10] => MNXM40333 [cytosol_10] + MNXM9 [cytosol_10] + MNXM1093062 [cytosol_10]
   Genes: HLX51_02845

9637. MNXR157885_e10
   L glycinylserine [extracellular space] + H2O [cytosol_10] + MNXM3 [cytosol_10] => MNXM1 [cytosol_10] + MNXM40333 [cytosol_10] + MNXM9 [cytosol_10] + MNXM1093071 [cytosol_10]
   Genes: (HLX51_05805 and HLX51_08565 and HLX51_08570 and HLX51_08580) or (HLX51_05795 and HLX51_05805 and HLX51_08565 and HLX51_08570 and HLX51_08580) or (HLX51_05805 and HLX51_08550 and HLX51_08565 and HLX51_08570 and HLX51_08580)

9638. MNXR157889_e10
   MNXM1093063 [extracellular space] + H2O [cytosol_10] + MNXM3 [cytosol_10] => MNXM40333 [cytosol_10] + MNXM9 [cytosol_10] + MNXM1093063 [cytosol_10]
   Genes: HLX51_02845

9639. MNXR100620_e10
   hexanesulfonate [extracellular space] + H2O [cytosol_10] + MNXM3 [cytosol_10] => MNXM1 [cytosol_10] + MNXM40333 [cytosol_10] + MNXM9 [cytosol_10] + MNXM11814 [cytosol_10]
   Genes: HLX51_08290

9640. MNXR158201_e10
   L histidinylglycine [extracellular space] + H2O [cytosol_10] + MNXM3 [cytosol_10] => MNXM1 [cytosol_10] + MNXM40333 [cytosol_10] + MNXM9 [cytosol_10] + MNXM1093180 [cytosol_10]
   Genes: (HLX51_05805 and HLX51_08565 and HLX51_08570 and HLX51_08580) or (HLX51_05795 and HLX51_05805 and HLX51_08565 and HLX51_08570 and HLX51_08580) or (HLX51_05805 and HLX51_08550 and HLX51_08565 and HLX51_08570 and HLX51_08580)

9641. MNXR158204_e10
   L histidinylhistidine [extracellular space] + H2O [cytosol_10] + MNXM3 [cytosol_10] => MNXM1 [cytosol_10] + MNXM40333 [cytosol_10] + MNXM9 [cytosol_10] + MNXM1093181 [cytosol_10]
   Genes: (HLX51_05805 and HLX51_08565 and HLX51_08570 and HLX51_08580) or (HLX51_05795 and HLX51_05805 and HLX51_08565 and HLX51_08570 and HLX51_08580) or (HLX51_05805 and HLX51_08550 and HLX51_08565 and HLX51_08570 and HLX51_08580)

9642. MNXR100880_e10
   Isethionate [extracellular space] + H2O [cytosol_10] + MNXM3 [cytosol_10] => MNXM1 [cytosol_10] + MNXM40333 [cytosol_10] + MNXM9 [cytosol_10] + MNXM1630 [cytosol_10]
   Genes: HLX51_07605 or HLX51_08285 or HLX51_08290 or HLX51_08295 or (HLX51_01025 and HLX51_08290) or (HLX51_07595 and HLX51_07600 and HLX51_07605)

9643. MNXR159169_e10
   Leucylleucine [extracellular space] + H2O [cytosol_10] + MNXM3 [cytosol_10] => MNXM1 [cytosol_10] + MNXM40333 [cytosol_10] + MNXM9 [cytosol_10] + MNXM729832 [cytosol_10]
   Genes: (HLX51_05805 and HLX51_08565 and HLX51_08570 and HLX51_08580) or (HLX51_05795 and HLX51_05805 and HLX51_08565 and HLX51_08570 and HLX51_08580) or (HLX51_05805 and HLX51_08550 and HLX51_08565 and HLX51_08570 and HLX51_08580)

9644. MNXR159494_e10
   MNXM1093318 [extracellular space] + H2O [cytosol_10] + MNXM3 [cytosol_10] => MNXM1 [cytosol_10] + MNXM40333 [cytosol_10] + MNXM9 [cytosol_10] + MNXM1093318 [cytosol_10]
   Genes: HLX51_02845

9645. MNXR145505_e10
   Maltoheptaose [extracellular space] + H2O [cytosol_10] + MNXM3 [cytosol_10] => MNXM1 [cytosol_10] + MNXM40333 [cytosol_10] + MNXM9 [cytosol_10] + MNXM1104130 [cytosol_10]
   Genes: HLX51_05470

9646. MNXR188341_e10
   Maltohexaose [extracellular space] + H2O [cytosol_10] + MNXM3 [cytosol_10] => MNXM1 [cytosol_10] + MNXM40333 [cytosol_10] + MNXM9 [cytosol_10] + MNXM1093344 [cytosol_10]
   Genes: HLX51_05470

9647. MNXR189551_e10
   MNXM1106045 [extracellular space] + H2O [cytosol_10] + MNXM3 [cytosol_10] => MNXM1 [cytosol_10] + MNXM40333 [cytosol_10] + MNXM9 [cytosol_10] + MNXM1106045 [cytosol_10]
   Genes: HLX51_09355

9648. MNXR138592_e10
   MNXM2245 [extracellular space] + H2O [cytosol_10] + MNXM3 [cytosol_10] => MNXM1 [cytosol_10] + MNXM40333 [cytosol_10] + MNXM9 [cytosol_10] + MNXM2245 [cytosol_10]
   Genes: HLX51_09355

9649. MNXR189550_e10
   L Methionine S oxide [extracellular space] + H2O [cytosol_10] + MNXM3 [cytosol_10] => MNXM1 [cytosol_10] + MNXM40333 [cytosol_10] + MNXM9 [cytosol_10] + MNXM1106044 [cytosol_10]
   Genes: HLX51_14710 and HLX51_14725

9650. MNXR101741_e10
   methanesulfonate [extracellular space] + H2O [cytosol_10] + MNXM3 [cytosol_10] => MNXM1 [cytosol_10] + MNXM40333 [cytosol_10] + MNXM9 [cytosol_10] + MNXM1485 [cytosol_10]
   Genes: HLX51_08290

9651. MNXR159762_e10
   Sodium [extracellular space] + H2O [cytosol_10] + MNXM3 [cytosol_10] => MNXM1 [cytosol_10] + MNXM27 [cytosol_10] + MNXM40333 [cytosol_10] + MNXM9 [cytosol_10]
   Genes: HLX51_08830 or HLX51_12830

9652. MNXR102304_e10
   H2O [cytosol_10] + MNXM3 [cytosol_10] + MNXM90509 [cytosol_10] => 1,2-didodecanoyl-sn-glycerol 3-phosphate [extracellular space] + MNXM1 [cytosol_10] + MNXM40333 [cytosol_10] + MNXM9 [cytosol_10]
   Genes: HLX51_03325 or HLX51_03330 or HLX51_06135

9653. MNXR145876_e10
   H2O [cytosol_10] + MNXM3 [cytosol_10] + MNXM737414 [cytosol_10] => 1,2-ditetradecanoyl-sn-glycerol 3-phosphate [extracellular space] + MNXM1 [cytosol_10] + MNXM40333 [cytosol_10] + MNXM9 [cytosol_10]
   Genes: HLX51_03330 or HLX51_06135

9654. MNXR102306_e10
   H2O [cytosol_10] + MNXM3 [cytosol_10] + MNXM90512 [cytosol_10] => 1,2-ditetradec-7-enoyl-sn-glycerol 3-phosphate [extracellular space] + MNXM1 [cytosol_10] + MNXM40333 [cytosol_10] + MNXM9 [cytosol_10]
   Genes: HLX51_03330 or HLX51_06135

9655. MNXR145879_e10
   H2O [cytosol_10] + MNXM3 [cytosol_10] + MNXM731668 [cytosol_10] => 1,2-dihexadecanoyl-sn-glycerol 3-phosphate [extracellular space] + MNXM1 [cytosol_10] + MNXM40333 [cytosol_10] + MNXM9 [cytosol_10]
   Genes: HLX51_03325 or HLX51_03330 or HLX51_06135

9656. MNXR102308_e10
   H2O [cytosol_10] + MNXM3 [cytosol_10] + MNXM90510 [cytosol_10] => 1,2-dihexadec-9-enoyl-sn-glycerol 3-phosphate [extracellular space] + MNXM1 [cytosol_10] + MNXM40333 [cytosol_10] + MNXM9 [cytosol_10]
   Genes: HLX51_03325 or HLX51_03330 or HLX51_06135

9657. MNXR102441_e10
   H2O [cytosol_10] + MNXM3 [cytosol_10] + MNXM733471 [cytosol_10] => Phosphatidylethanolamine (didodecanoyl, n-C12:0) [extracellular space] + MNXM1 [cytosol_10] + MNXM40333 [cytosol_10] + MNXM9 [cytosol_10]
   Genes: HLX51_03325 or HLX51_03330 or HLX51_06135

9658. MNXR102442_e10
   H2O [cytosol_10] + MNXM3 [cytosol_10] + MNXM733473 [cytosol_10] => Phosphatidylethanolamine (ditetradecanoyl, n-C14:0) [extracellular space] + MNXM1 [cytosol_10] + MNXM40333 [cytosol_10] + MNXM9 [cytosol_10]
   Genes: HLX51_03325 or HLX51_03330 or HLX51_06135

9659. MNXR102443_e10
   H2O [cytosol_10] + MNXM3 [cytosol_10] + MNXM3693 [cytosol_10] => Phosphatidylethanolamine (ditetradec-7-enoyl, n-C14:1) [extracellular space] + MNXM1 [cytosol_10] + MNXM40333 [cytosol_10] + MNXM9 [cytosol_10]
   Genes: HLX51_03325 or HLX51_03330 or HLX51_06135

9660. MNXR102444_e10
   H2O [cytosol_10] + MNXM3 [cytosol_10] + MNXM32178 [cytosol_10] => Phosphatidylethanolamine (dihexadecanoyl, n-C16:0) [extracellular space] + MNXM1 [cytosol_10] + MNXM40333 [cytosol_10] + MNXM9 [cytosol_10]
   Genes: HLX51_03325 or HLX51_03330 or HLX51_06135

9661. MNXR102445_e10
   H2O [cytosol_10] + MNXM3 [cytosol_10] + MNXM739592 [cytosol_10] => Phosphatidylethanolamine (dihexadec-9enoyl, n-C16:1) [extracellular space] + MNXM1 [cytosol_10] + MNXM40333 [cytosol_10] + MNXM9 [cytosol_10]
   Genes: HLX51_03325 or HLX51_03330 or HLX51_06135

9662. MNXR145933_e10
   H2O [cytosol_10] + MNXM3 [cytosol_10] + MNXM733922 [cytosol_10] => Phosphatidylethanolamine (dioctadecanoyl, n-C18:0) [extracellular space] + MNXM1 [cytosol_10] + MNXM40333 [cytosol_10] + MNXM9 [cytosol_10]
   Genes: HLX51_03325 or HLX51_03330 or HLX51_06135

9663. MNXR102459_e10
   H2O [cytosol_10] + MNXM3 [cytosol_10] + MNXM2150 [cytosol_10] => Phosphatidylethanolamine (dioctadec-11-enoyl, n-C18:1) [extracellular space] + MNXM1 [cytosol_10] + MNXM40333 [cytosol_10] + MNXM9 [cytosol_10]
   Genes: HLX51_03325 or HLX51_03330 or HLX51_06135

9664. MNXR160492_e10
   H2O [cytosol_10] + MNXM3 [cytosol_10] + MNXM1093929 [cytosol_10] => MNXM1093929 [extracellular space] + MNXM1 [cytosol_10] + MNXM40333 [cytosol_10] + MNXM9 [cytosol_10]
   Genes: HLX51_13495

9665. MNXR102516_e10
   H2O [cytosol_10] + MNXM3 [cytosol_10] + MNXM1771 [cytosol_10] => Phosphatidylglycerol (didodecanoyl, n-C12:0) [extracellular space] + MNXM1 [cytosol_10] + MNXM40333 [cytosol_10] + MNXM9 [cytosol_10]
   Genes: HLX51_03325 or HLX51_03330 or HLX51_06135

9666. MNXR102517_e10
   H2O [cytosol_10] + MNXM3 [cytosol_10] + MNXM737417 [cytosol_10] => Phosphatidylglycerol (ditetradecanoyl, n-C14:0) [extracellular space] + MNXM1 [cytosol_10] + MNXM40333 [cytosol_10] + MNXM9 [cytosol_10]
   Genes: HLX51_03325 or HLX51_03330 or HLX51_06135

9667. MNXR102518_e10
   H2O [cytosol_10] + MNXM3 [cytosol_10] + MNXM2029 [cytosol_10] => Phosphatidylglycerol (ditetradec-7-enoyl, n-C14:1) [extracellular space] + MNXM1 [cytosol_10] + MNXM40333 [cytosol_10] + MNXM9 [cytosol_10]
   Genes: HLX51_03325 or HLX51_03330 or HLX51_06135

9668. MNXR145954_e10
   H2O [cytosol_10] + MNXM3 [cytosol_10] + MNXM734041 [cytosol_10] => Phosphatidylglycerol (dihexadecanoyl, n-C16:0) [extracellular space] + MNXM1 [cytosol_10] + MNXM40333 [cytosol_10] + MNXM9 [cytosol_10]
   Genes: HLX51_03325 or HLX51_03330 or HLX51_06135

9669. MNXR145956_e10
   H2O [cytosol_10] + MNXM3 [cytosol_10] + MNXM739991 [cytosol_10] => Phosphatidylglycerol (dihexadec-9-enoyl, n-C16:1) [extracellular space] + MNXM1 [cytosol_10] + MNXM40333 [cytosol_10] + MNXM9 [cytosol_10]
   Genes: HLX51_03325 or HLX51_03330 or HLX51_06135

9670. MNXR145958_e10
   H2O [cytosol_10] + MNXM3 [cytosol_10] + MNXM737492 [cytosol_10] => Phosphatidylglycerol (dioctadecanoyl, n-C18:0) [extracellular space] + MNXM1 [cytosol_10] + MNXM40333 [cytosol_10] + MNXM9 [cytosol_10]
   Genes: HLX51_03325 or HLX51_03330 or HLX51_06135

9671. MNXR102524_e10
   H2O [cytosol_10] + MNXM3 [cytosol_10] + MNXM731815 [cytosol_10] => Phosphatidylglycerol (dioctadec-11-enoyl, n-C18:1) [extracellular space] + MNXM1 [cytosol_10] + MNXM40333 [cytosol_10] + MNXM9 [cytosol_10]
   Genes: HLX51_03325 or HLX51_03330 or HLX51_06135

9672. MNXR102550_e10
   H2O [cytosol_10] + MNXM3 [cytosol_10] + MNXM5266 [cytosol_10] => Phosphatidylglycerophosphate (didodecanoyl, n-C12:0) [extracellular space] + MNXM1 [cytosol_10] + MNXM40333 [cytosol_10] + MNXM9 [cytosol_10]
   Genes: HLX51_03325 or HLX51_03330 or HLX51_06135

9673. MNXR102551_e10
   H2O [cytosol_10] + MNXM3 [cytosol_10] + MNXM5272 [cytosol_10] => Phosphatidylglycerophosphate (ditetradecanoyl, n-C14:0) [extracellular space] + MNXM1 [cytosol_10] + MNXM40333 [cytosol_10] + MNXM9 [cytosol_10]
   Genes: HLX51_03325 or HLX51_03330 or HLX51_06135

9674. MNXR102552_e10
   H2O [cytosol_10] + MNXM3 [cytosol_10] + MNXM5271 [cytosol_10] => Phosphatidylglycerophosphate (ditetradec-7-enoyl, n-C14:1) [extracellular space] + MNXM1 [cytosol_10] + MNXM40333 [cytosol_10] + MNXM9 [cytosol_10]
   Genes: HLX51_03325 or HLX51_03330 or HLX51_06135

9675. MNXR145974_e10
   H2O [cytosol_10] + MNXM3 [cytosol_10] + MNXM734044 [cytosol_10] => Phosphatidylglycerophosphate (dihexadecanoyl, n-C16:0) [extracellular space] + MNXM1 [cytosol_10] + MNXM40333 [cytosol_10] + MNXM9 [cytosol_10]
   Genes: HLX51_03325 or HLX51_03330 or HLX51_06135

9676. MNXR145976_e10
   H2O [cytosol_10] + MNXM3 [cytosol_10] + MNXM739994 [cytosol_10] => Phosphatidylglycerophosphate (dihexadec-9-enoyl, n-C16:1) [extracellular space] + MNXM1 [cytosol_10] + MNXM40333 [cytosol_10] + MNXM9 [cytosol_10]
   Genes: HLX51_03325 or HLX51_03330 or HLX51_06135

9677. MNXR102870_e10
   Phosphate [extracellular space] + H2O [cytosol_10] + MNXM3 [cytosol_10] => MNXM1 [cytosol_10] + MNXM40333 [cytosol_10] + 2 MNXM9 [cytosol_10]
   Genes: HLX51_09745 or (HLX51_09750 and HLX51_09755) or (HLX51_09750 and HLX51_09760) or (HLX51_09750 and HLX51_09755 and HLX51_09760)

9678. MNXR146130_e10
   L-Prolinylglycine [extracellular space] + H2O [cytosol_10] + MNXM3 [cytosol_10] => MNXM1 [cytosol_10] + MNXM40333 [cytosol_10] + MNXM9 [cytosol_10] + MNXM739962 [cytosol_10]
   Genes: (HLX51_05895 and HLX51_08570) or (HLX51_08570 and HLX51_08680) or (HLX51_05895 and HLX51_08565 and HLX51_08570) or (HLX51_08550 and HLX51_08565 and HLX51_08570) or (HLX51_05805 and HLX51_08565 and HLX51_08570 and HLX51_08580) or (HLX51_05795 and HLX51_05805 and HLX51_08565 and HLX51_08570 and HLX51_08580) or (HLX51_05805 and HLX51_08550 and HLX51_08565 and HLX51_08570 and HLX51_08580)

9679. MNXR104256_e10
   Salmochelin-S4-Fe-III [extracellular space] + H2O [cytosol_10] + MNXM3 [cytosol_10] => MNXM1 [cytosol_10] + MNXM40333 [cytosol_10] + MNXM9 [cytosol_10] + MNXM146231 [cytosol_10]
   Genes: (HLX51_03635 and HLX51_03645) or (HLX51_03635 and HLX51_03640 and HLX51_03645)

9680. MNXR104260_e10
   H2O [cytosol_10] + MNXM3 [cytosol_10] + MNXM145924 [cytosol_10] => Salmochelin-S4 [extracellular space] + MNXM1 [cytosol_10] + MNXM40333 [cytosol_10] + MNXM9 [cytosol_10]
   Genes: HLX51_01900

9681. MNXR162653_e10
   MNXM1094117 [extracellular space] + H2O [cytosol_10] + MNXM3 [cytosol_10] => MNXM1 [cytosol_10] + MNXM40333 [cytosol_10] + MNXM9 [cytosol_10] + MNXM1094117 [cytosol_10]
   Genes: HLX51_02845 or HLX51_08570

9682. MNXR162683_e10
   H2O [cytosol_10] + MNXM3 [cytosol_10] + MNXM1105063 [cytosol_10] => Staphyloferrin A [extracellular space] + MNXM1 [cytosol_10] + MNXM40333 [cytosol_10] + MNXM9 [cytosol_10]
   Genes: HLX51_03650 and HLX51_05590 and HLX51_11545

9683. MNXR162685_e10
   Iron bound extracellular staphyloferrin A [extracellular space] + H2O [cytosol_10] + MNXM3 [cytosol_10] => MNXM1 [cytosol_10] + MNXM40333 [cytosol_10] + MNXM9 [cytosol_10] + MNXM726711 [cytosol_10] + MNXM1105063 [cytosol_10]
   Genes: HLX51_05590 and HLX51_11545

9684. MNXR104645_e10
   Sulfoacetate [extracellular space] + H2O [cytosol_10] + MNXM3 [cytosol_10] => MNXM1 [cytosol_10] + MNXM40333 [cytosol_10] + MNXM9 [cytosol_10] + MNXM1949 [cytosol_10]
   Genes: HLX51_08290

9685. MNXR105297_e10
   MNXM73204 [extracellular space] + H2O [cytosol_10] + MNXM3 [cytosol_10] => MNXM1 [cytosol_10] + MNXM40333 [cytosol_10] + MNXM9 [cytosol_10] + MNXM73204 [cytosol_10]
   Genes: HLX51_08285 or (HLX51_07595 and HLX51_07600 and HLX51_07605)

9686. MNXR188349_c10
   Maltotriose [extracellular space] + H2O [cytosol_10] + MNXM3 [cytosol_10] => MNXM1 [cytosol_10] + MNXM40333 [cytosol_10] + MNXM9 [cytosol_10] + MNXM1104527 [cytosol_10]
   Genes: HLX51_04955

9687. MNXR146188_c10
   H2O [cytosol_10] + MNXM3 [cytosol_10] + MNXM733828 [cytosol_10] => Puromycin-e0 [extracellular space] + MNXM1 [cytosol_10] + MNXM40333 [cytosol_10] + MNXM9 [cytosol_10]
   Genes: HLX51_01010 or HLX51_01895 or HLX51_01900 or HLX51_03325 or HLX51_06135 and HLX51_03330 and HLX51_12455

9688. MNXR100623_c10
   H2O [cytosol_10] + MNXM3 [cytosol_10] + MNXM1562 [cytosol_10] => Mercury charged 2 [extracellular space] + MNXM1 [cytosol_10] + MNXM40333 [cytosol_10] + MNXM9 [cytosol_10]
   Genes: HLX51_08935

9689. MNXR188353_c10
   Maltotetraose-e0 [extracellular space] + H2O [cytosol_10] + MNXM3 [cytosol_10] => MNXM1 [cytosol_10] + MNXM40333 [cytosol_10] + MNXM9 [cytosol_10] + MNXM1104617 [cytosol_10]
   Genes: HLX51_04955

9690. MNXR136339_c10
   H2O [cytosol_10] + MNXM3 [cytosol_10] + MNXM19009 [cytosol_10] => Pb-e0 [extracellular space] + MNXM1 [cytosol_10] + MNXM40333 [cytosol_10] + MNXM9 [cytosol_10]
   Genes: HLX51_08935

9691. MNXR136506_c10
   Maltodextrin-e0 [extracellular space] + H2O [cytosol_10] + MNXM3 [cytosol_10] => MNXM1 [cytosol_10] + MNXM40333 [cytosol_10] + MNXM9 [cytosol_10] + MNXM727746 [cytosol_10]
   Genes: HLX51_04955

9692. rxn90005_c10
   beta-Lactose-e0 [extracellular space] + H2O [cytosol_10] + MNXM3 [cytosol_10] => MNXM1 [cytosol_10] + MNXM40333 [cytosol_10] + MNXM9 [cytosol_10] + MNXM734837 [cytosol_10]
   Genes: HLX51_04955

9693. rxn90009_c10
   Lacto-N-biose-e0 [extracellular space] + H2O [cytosol_10] + MNXM3 [cytosol_10] => MNXM1 [cytosol_10] + MNXM40333 [cytosol_10] + MNXM9 [cytosol_10] + MNXM1106995 [cytosol_10]
   Genes: HLX51_04955

9694. MNXR94832_e13
   MNXM726800 [extracellular space] => MNXM726800 [cytosol_13]

9695. MNXR94832_e13_r
   MNXM726800 [cytosol_13] => MNXM726800 [extracellular space]

9696. MNXR94916_e13
   H+ [extracellular space] + 3-Methylbutanoic acid [extracellular space] => MNXM1 [cytosol_13] + MNXM1137663 [cytosol_13]
   Genes: HLV40_RS02080

9697. MNXR96848_e13
   MNXM880 [extracellular space] => MNXM880 [cytosol_13]

9698. MNXR96848_e13_r
   MNXM880 [cytosol_13] => MNXM880 [extracellular space]

9699. MNXR96848_e8
   MNXM880 [extracellular space] => MNXM880 [cytosol_8]

9700. MNXR96848_e8_r
   MNXM880 [cytosol_8] => MNXM880 [extracellular space]

9701. MNXR97975_e13
   H+ [extracellular space] + MNXM218 [extracellular space] => MNXM1 [cytosol_13] + MNXM218 [cytosol_13]
   Genes: HLV40_RS03075

9702. MNXR191426_e13
   Fe(III)dicitrate [extracellular space] + MNXM3 [cytosol_13] + H2O [cytosol_13] => MNXM1 [cytosol_13] + MNXM40333 [cytosol_13] + MNXM9 [cytosol_13] + MNXM1107801 [cytosol_13]
   Genes: HLV40_RS12720

9703. MNXR99508_e13
   Fe(III)dicitrate [extracellular space] + MNXM3 [cytosol_13] + H2O [cytosol_13] => MNXM1 [cytosol_13] + MNXM40333 [cytosol_13] + MNXM9 [cytosol_13] + 2 MNXM1107753 [cytosol_13] + MNXM726712 [cytosol_13]
   Genes: HLV40_RS12720 or (HLV40_RS02995 and HLV40_RS03005 and HLV40_RS03000)

9704. MNXR99542_e13
   MNXM3 [cytosol_13] + H2O [cytosol_13] + MNXM883 [cytosol_13] => Enterochelin [extracellular space] + MNXM1 [cytosol_13] + MNXM40333 [cytosol_13] + MNXM9 [cytosol_13]
   Genes: HLV40_RS13265

9705. MNXR99546_e13
   Fe-enterobactin [extracellular space] + MNXM3 [cytosol_13] + H2O [cytosol_13] => MNXM1 [cytosol_13] + MNXM40333 [cytosol_13] + MNXM9 [cytosol_13] + MNXM730707 [cytosol_13]
   Genes: HLV40_RS13795

9706. MNXR152159_e13
   MNXM730514 [extracellular space] + MNXM3 [cytosol_13] + H2O [cytosol_13] => MNXM1 [cytosol_13] + MNXM40333 [cytosol_13] + MNXM9 [cytosol_13] + MNXM730514 [cytosol_13]
   Genes: HLV40_RS12720 or (HLV40_RS02995 and HLV40_RS03005) or (HLV40_RS03005 and HLV40_RS03000) or (HLV40_RS02995 and HLV40_RS03005 and HLV40_RS03000)

9707. MNXR99873_e13
   MNXM367 [extracellular space] + MNXM3 [cytosol_13] + H2O [cytosol_13] => MNXM1 [cytosol_13] + MNXM40333 [cytosol_13] + MNXM9 [cytosol_13] + MNXM367 [cytosol_13]
   Genes: HLV40_RS10215 and HLV40_RS10220 and HLV40_RS10225 and HLV40_RS10230

9708. MNXR153695_e13
   Sn-Glycero-3-phosphoethanolamine [extracellular space] + MNXM3 [cytosol_13] + H2O [cytosol_13] => MNXM1 [cytosol_13] + MNXM40333 [cytosol_13] + MNXM9 [cytosol_13] + MNXM1106082 [cytosol_13]
   Genes: HLV40_RS10215 and HLV40_RS10220 and HLV40_RS10225 and HLV40_RS10230

9709. MNXR99885_e13
   Glycerophosphoglycerol [extracellular space] + MNXM3 [cytosol_13] + H2O [cytosol_13] => MNXM1 [cytosol_13] + MNXM40333 [cytosol_13] + MNXM9 [cytosol_13] + MNXM1106891 [cytosol_13]
   Genes: HLV40_RS10215 and HLV40_RS10220 and HLV40_RS10225 and HLV40_RS10230

9710. MNXR99887_e13
   MNXM1517 [extracellular space] + MNXM3 [cytosol_13] + H2O [cytosol_13] => MNXM1 [cytosol_13] + MNXM40333 [cytosol_13] + MNXM9 [cytosol_13] + MNXM1517 [cytosol_13]
   Genes: HLV40_RS10215 and HLV40_RS10220 and HLV40_RS10225 and HLV40_RS10230

9711. MNXR153699_e13
   MNXM741693 [extracellular space] + MNXM3 [cytosol_13] + H2O [cytosol_13] => MNXM1 [cytosol_13] + MNXM40333 [cytosol_13] + MNXM9 [cytosol_13] + MNXM741693 [cytosol_13]
   Genes: HLV40_RS10215 and HLV40_RS10220 and HLV40_RS10225 and HLV40_RS10230

9712. MNXR100318_e13
   Glycerol 2-phosphate [extracellular space] + MNXM3 [cytosol_13] + H2O [cytosol_13] => MNXM1 [cytosol_13] + MNXM40333 [cytosol_13] + MNXM9 [cytosol_13] + MNXM2527 [cytosol_13]
   Genes: HLV40_RS10215 and HLV40_RS10220 and HLV40_RS10225 and HLV40_RS10230

9713. MNXR157862_e13
   MNXM1093058 [extracellular space] + MNXM3 [cytosol_13] + H2O [cytosol_13] => MNXM40333 [cytosol_13] + MNXM9 [cytosol_13] + MNXM1093058 [cytosol_13]
   Genes: HLV40_RS09870

9714. MNXR157864_e13
   L glycinylglutamine [extracellular space] + MNXM3 [cytosol_13] + H2O [cytosol_13] => MNXM1 [cytosol_13] + MNXM40333 [cytosol_13] + MNXM9 [cytosol_13] + MNXM1093067 [cytosol_13]
   Genes: HLV40_RS06690 and HLV40_RS06695 and HLV40_RS06700 and HLV40_RS06705

9715. MNXR157865_e13
   MNXM1093059 [extracellular space] + MNXM3 [cytosol_13] + H2O [cytosol_13] => MNXM1 [cytosol_13] + MNXM40333 [cytosol_13] + MNXM9 [cytosol_13] + MNXM1093059 [cytosol_13]
   Genes: HLV40_RS09870

Subsystem: Transport